KBase model GCF_000072485.1: D-Glutamine and D-glutamate metabolism
Organism: Stenotrophomonas maltophilia K279a
3 reactions and 2 genes.
The model file names no subsystems; reactions are grouped by the subsystem or pathway that their identifiers have in BiGG, VMH, KEGG or MetaCyc, so a group may be only a fragment of its pathway.

reaction | equation | compartment | EC | gene rule | PMID
rxn02286_c0: UDP-N-acetylmuramate:L-alanine ligase (ADP-forming) | ATP + L-Alanine + UDP-MurNAc → ADP + Phosphate + H+ + UDP-N-acetylmuramoyl-L-alanine | cytosol | 6.3.2.8 | SMLT_RS03595 | -
rxn02008_c0: UDP-N-acetylmuramoyl-L-alanine:D-glutamate ligase(ADP-forming) | ATP + D-Glutamate + UDP-N-acetylmuramoyl-L-alanine → ADP + Phosphate + H+ + UDP-N-acetylmuramoyl-L-alanyl-D-glutamate | cytosol | 6.3.2.9 | SMLT_RS05675 | -
rxn00193_c0: glutamate racemase | L-Glutamate → D-Glutamate | cytosol | 5.1.1.3 | - | -